# Biosynthesis of cofactors - Pantoea alhagi (part 2 of 2)
KEGG pathway palh01240
Organism: Pantoea alhagi (Prokaryotes > Bacteria > Enterobacteria > Pantoea)
Genes are placed on KEGG's reference pathway by orthology. The organism may not use every step.

Ubiquinone biosynthesis, O2-independent, prokaryotes, chorismate (+ polyprenyl-PP) => ubiquinol (module M00989, complete in this genome):
6) 2-Polyprenyl-6-methoxyphenol => 2-Methoxy-6-all-trans-polyprenyl-1,4-benzoquinol. 2-Polyprenyl-6-methoxyphenol + Prephenate + Acceptor <=> 2-Methoxy-6-all-trans-polyprenyl-1,4-benzoquinol + Phenylpyruvate + CO2 + Reduced acceptor (R13440, EC 1.97.1.15). Catalysed by 2-(all-trans-polyprenyl)phenol 6-hydroxylase (prephenate) UbiU: B1H58_04960; 2-(all-trans-polyprenyl)phenol 6-hydroxylase (prephenate) UbiV: B1H58_04965.
7) 2-Methoxy-6-all-trans-polyprenyl-1,4-benzoquinol => 5-Methoxy-2-methyl-3-(all-trans-polyprenyl)benzene-1,4-diol. Reaction R09737 (B1H58_08770), as in step 7 of module M00117.
8) 5-Methoxy-2-methyl-3-(all-trans-polyprenyl)benzene-1,4-diol => 3-Demethylubiquinol. 5-Methoxy-2-methyl-3-(all-trans-polyprenyl)benzene-1,4-diol + Prephenate + Acceptor <=> 3-Demethylubiquinol + Phenylpyruvate + CO2 + Reduced acceptor (R13441, EC 1.97.1.15). Catalysed by 2-(all-trans-polyprenyl)phenol 6-hydroxylase (prephenate) UbiU: B1H58_04960; 2-(all-trans-polyprenyl)phenol 6-hydroxylase (prephenate) UbiV: B1H58_04965.
9) 3-Demethylubiquinol => Ubiquinol. Reaction R12657 (B1H58_13825), as in step 9 of module M00117.

Pyridoxal phosphate biosynthesis, erythrose-4P => pyridoxal-P (module M00124, complete in this genome):
1) D-Erythrose 4-phosphate <=> 4-Phospho-D-erythronate. D-Erythrose 4-phosphate + NAD+ + H2O <=> 4-Phospho-D-erythronate + NADH + H+ (R01825, EC 1.2.1.72). Catalysed by D-erythrose 4-phosphate dehydrogenase: B1H58_10985.
2) 4-Phospho-D-erythronate <=> 2-Oxo-3-hydroxy-4-phosphobutanoate. 4-Phospho-D-erythronate + NAD+ <=> 2-Oxo-3-hydroxy-4-phosphobutanoate + NADH + H+ (R04210, EC 1.1.1.290). Catalysed by erythronate-4-phosphate dehydrogenase: B1H58_13435.
3) 2-Oxo-3-hydroxy-4-phosphobutanoate <=> O-Phospho-4-hydroxy-L-threonine. O-Phospho-4-hydroxy-L-threonine + 2-Oxoglutarate <=> 2-Oxo-3-hydroxy-4-phosphobutanoate + L-Glutamate (R05085, EC 2.6.1.52). Catalysed by phosphoserine aminotransferase: B1H58_00205, B1H58_18655.
4) O-Phospho-4-hydroxy-L-threonine => 2-Amino-3-oxo-4-phosphonooxybutyrate. O-Phospho-4-hydroxy-L-threonine + NAD+ <=> 2-Amino-3-oxo-4-phosphonooxybutyrate + NADH + H+ (R05681, EC 1.1.1.262). Catalysed by 4-hydroxythreonine-4-phosphate dehydrogenase: B1H58_03680.
5) 2-Amino-3-oxo-4-phosphonooxybutyrate => 3-Amino-2-oxopropyl phosphate. 2-Amino-3-oxo-4-phosphonooxybutyrate <=> 3-Amino-2-oxopropyl phosphate + CO2 (R07406, EC 1.1.1.262). Catalysed by 4-hydroxythreonine-4-phosphate dehydrogenase: B1H58_03680.
6) 3-Amino-2-oxopropyl phosphate => Pyridoxine phosphate. 3-Amino-2-oxopropyl phosphate + 1-Deoxy-D-xylulose 5-phosphate <=> Pyridoxine phosphate + Orthophosphate + 2 H2O (R05838, EC 2.6.99.2). Catalysed by pyridoxine 5-phosphate synthase: B1H58_12330.
7) Pyridoxine phosphate => Pyridoxal phosphate. Pyridoxine phosphate + Oxygen <=> Hydrogen peroxide + Pyridoxal phosphate (R00278, EC 1.4.3.5). Catalysed by pyridoxamine 5'-phosphate oxidase: B1H58_18010.

De novo pyrimidine biosynthesis, glutamine (+ PRPP) => UMP (module M00051, complete in this genome):
1) L-Glutamine => Carbamoyl phosphate. 2 ATP + L-Glutamine + HCO3- + H2O <=> 2 ADP + Orthophosphate + L-Glutamate + Carbamoyl phosphate (R00575, EC 6.3.5.5). Catalysed by carbamoyl-phosphate synthase large subunit: carB (B1H58_03720); carbamoyl-phosphate synthase small subunit: B1H58_03725.
2) Carbamoyl phosphate => N-Carbamoyl-L-aspartate. Carbamoyl phosphate + L-Aspartate <=> Orthophosphate + N-Carbamoyl-L-aspartate (R01397, EC 2.1.3.2). Catalysed by aspartate carbamoyltransferase catalytic subunit: B1H58_04900; aspartate carbamoyltransferase regulatory subunit: B1H58_04905.
3) N-Carbamoyl-L-aspartate => (S)-Dihydroorotate. (S)-Dihydroorotate + H2O <=> N-Carbamoyl-L-aspartate (R01993, EC 3.5.2.3). Catalysed by dihydroorotase: B1H58_10150, B1H58_19920.
4) (S)-Dihydroorotate => Orotate. (S)-Dihydroorotate + Quinone <=> Orotate + Hydroquinone (R01868, EC 1.3.5.2). Catalysed by dihydroorotate dehydrogenase: B1H58_00060.
5) Orotate + 5-Phospho-alpha-D-ribose 1-diphosphate => Orotidine 5'-phosphate. Orotidine 5'-phosphate + Diphosphate <=> Orotate + 5-Phospho-alpha-D-ribose 1-diphosphate (R01870, EC 2.4.2.10). Catalysed by orotate phosphoribosyltransferase: B1H58_08010.
6) Orotidine 5'-phosphate => UMP. Orotidine 5'-phosphate <=> UMP + CO2 (R00965, EC 4.1.1.23). Catalysed by orotidine-5'-phosphate decarboxylase: B1H58_16945.

Pyrimidine ribonucleotide biosynthesis, UMP => UDP/UTP,CDP/CTP (module M00052, complete in this genome):
1) UMP <=> UDP. ATP + UMP <=> ADP + UDP (R00158, EC 2.7.4.22). Catalysed by uridylate kinase: B1H58_03065.
2) UDP <=> UTP. ATP + UDP <=> ADP + UTP (R00156, EC 2.7.4.6). Catalysed by nucleoside-diphosphate kinase: B1H58_12500.
3) UTP => CTP. ATP + UTP + Ammonia <=> ADP + Orthophosphate + CTP (R00571, EC 6.3.4.2). Catalysed by CTP synthase: pyrG (B1H58_11505). Alternatively: ATP + UTP + L-Glutamine + H2O <=> ADP + Orthophosphate + CTP + L-Glutamate (R00573, EC 6.3.4.2). Catalysed by CTP synthase: pyrG.
4) CTP <=> CDP. ATP + CDP <=> ADP + CTP (R00570, EC 2.7.4.6). Catalysed by nucleoside-diphosphate kinase: B1H58_12500.

NAD biosynthesis, aspartate => quinolinate => NAD (module M00115, complete in this genome):
1) L-Aspartate => Iminoaspartate. L-Aspartate + Oxygen <=> Iminoaspartate + Hydrogen peroxide (R00481, EC 1.4.3.16). Catalysed by L-aspartate oxidase: B1H58_12280.
2) Iminoaspartate => Quinolinate. Quinolinate + 2 H2O + Orthophosphate <=> Iminoaspartate + Glycerone phosphate (R04292, EC 2.5.1.72). Catalysed by quinolinate synthase: B1H58_00975.
3) Quinolinate => Nicotinate D-ribonucleotide. Nicotinate D-ribonucleotide + Diphosphate + CO2 <=> Quinolinate + 5-Phospho-alpha-D-ribose 1-diphosphate (R03348, EC 2.4.2.19). Catalysed by nicotinate-nucleotide pyrophosphorylase (carboxylating): B1H58_03425.
4) Nicotinate D-ribonucleotide => Deamino-NAD+. ATP + Nicotinate D-ribonucleotide <=> Diphosphate + Deamino-NAD+ (R03005, EC 2.7.7.18). Catalysed by nicotinate-nucleotide adenylyltransferase: B1H58_01390.
5) Deamino-NAD+ => NAD+. ATP + Deamino-NAD+ + Ammonia <=> AMP + Diphosphate + NAD+ (R00189, EC 6.3.1.5). Catalysed by NAD+ synthase: B1H58_18380.

Pantothenate biosynthesis, valine/L-aspartate => pantothenate (module M00119, complete in this genome):
1) L-Valine <=> 3-Methyl-2-oxobutanoic acid. L-Valine + 2-Oxoglutarate <=> 3-Methyl-2-oxobutanoic acid + L-Glutamate (R01214, EC 2.6.1.42). Catalysed by branched-chain amino acid aminotransferase: B1H58_08460.
2) 3-Methyl-2-oxobutanoic acid => 2-Dehydropantoate. 5,10-Methylenetetrahydrofolate + 3-Methyl-2-oxobutanoic acid + H2O <=> Tetrahydrofolate + 2-Dehydropantoate (R01226, EC 2.1.2.11). Catalysed by 3-methyl-2-oxobutanoate hydroxymethyltransferase: B1H58_03205.
3) 2-Dehydropantoate => (R)-Pantoate. (R)-Pantoate + NADP+ <=> 2-Dehydropantoate + NADPH + H+ (R02472, EC 1.1.1.169). Catalysed by 2-dehydropantoate 2-reductase: B1H58_01920.
4) New starting compound: L-Aspartate => beta-Alanine. L-Aspartate <=> beta-Alanine + CO2 (R00489, EC 4.1.1.11). Catalysed by aspartate 1-decarboxylase: B1H58_03215.
5) (R)-Pantoate + beta-Alanine => Pantothenate. ATP + (R)-Pantoate + beta-Alanine <=> AMP + Diphosphate + Pantothenate (R02473, EC 6.3.2.1). Catalysed by pantoate--beta-alanine ligase: B1H58_03210.

Coenzyme A biosynthesis, pantothenate => CoA (module M00120, complete in this genome):
1) Pantothenate => D-4'-Phosphopantothenate. ATP + Pantothenate <=> ADP + D-4'-Phosphopantothenate (R03018, EC 2.7.1.33). Catalysed by type I pantothenate kinase: B1H58_08880.
2) D-4'-Phosphopantothenate => (R)-4'-Phosphopantothenoyl-L-cysteine. CTP + D-4'-Phosphopantothenate + L-Cysteine <=> CMP + Diphosphate + (R)-4'-Phosphopantothenoyl-L-cysteine (R04231, EC 6.3.2.5). Catalysed by phosphopantothenoylcysteine decarboxylase / phosphopantothenate---cysteine ligase: B1H58_08025.
3) (R)-4'-Phosphopantothenoyl-L-cysteine => Pantetheine 4'-phosphate. (R)-4'-Phosphopantothenoyl-L-cysteine <=> Pantetheine 4'-phosphate + CO2 (R03269, EC 4.1.1.36). Catalysed by phosphopantothenoylcysteine decarboxylase / phosphopantothenate---cysteine ligase: B1H58_08025.
4) Pantetheine 4'-phosphate => Dephospho-CoA. ATP + Pantetheine 4'-phosphate <=> Diphosphate + Dephospho-CoA (R03035, EC 2.7.7.3). Catalysed by pantetheine-phosphate adenylyltransferase: B1H58_08050.
5) Dephospho-CoA => CoA. ATP + Dephospho-CoA <=> ADP + CoA (R00130, EC 2.7.1.24). Catalysed by dephospho-CoA kinase: B1H58_03450.

Biotin biosynthesis, pimeloyl-ACP/CoA => biotin (module M00123, complete in this genome):
1) Pimeloyl-[acyl-carrier protein] => 8-Amino-7-oxononanoate. Pimeloyl-[acyl-carrier protein] + L-Alanine <=> 8-Amino-7-oxononanoate + Acyl-carrier protein + CO2 (R10124, EC 2.3.1.47). Catalysed by 8-amino-7-oxononanoate synthase: B1H58_00855.
2) New starting compound: Pimeloyl-CoA => 8-Amino-7-oxononanoate. Pimeloyl-CoA + L-Alanine <=> 8-Amino-7-oxononanoate + CoA + CO2 (R03210, EC 2.3.1.47). Catalysed by 8-amino-7-oxononanoate synthase: B1H58_00855.
3) 8-Amino-7-oxononanoate => 7,8-Diaminononanoate. S-Adenosyl-L-methionine + 8-Amino-7-oxononanoate <=> S-Adenosyl-4-methylthio-2-oxobutanoate + 7,8-Diaminononanoate (R03231, EC 2.6.1.62). Catalysed by adenosylmethionine---8-amino-7-oxononanoate aminotransferase: B1H58_00865.
4) 7,8-Diaminononanoate => Dethiobiotin. ATP + 7,8-Diaminononanoate + CO2 <=> ADP + Orthophosphate + Dethiobiotin (R03182, EC 6.3.3.3). Catalysed by dethiobiotin synthetase: B1H58_00845, B1H58_17820.
5) Dethiobiotin => Biotin. Dethiobiotin + Sulfur donor + 2 S-Adenosyl-L-methionine + 2 e- + 2 H+ <=> Biotin + 2 L-Methionine + 2 5'-Deoxyadenosine (R01078, EC 2.8.1.6). Catalysed by biotin synthase: B1H58_00860.

Molybdenum cofactor biosynthesis, GTP => molybdenum cofactor (module M00880, complete in this genome):
1) GTP => (8S)-3',8-Cyclo-7,8-dihydroguanosine 5'-triphosphate. GTP + S-Adenosyl-L-methionine + Reduced acceptor <=> (8S)-3',8-Cyclo-7,8-dihydroguanosine 5'-triphosphate + 5'-Deoxyadenosine + L-Methionine + Acceptor (R09394, EC 4.1.99.22). Catalysed by GTP 3',8-cyclase: moaA (B1H58_00825).
2) (8S)-3',8-Cyclo-7,8-dihydroguanosine 5'-triphosphate => Precursor Z. (8S)-3',8-Cyclo-7,8-dihydroguanosine 5'-triphosphate + H2O <=> Precursor Z + Diphosphate (R11372, EC 4.6.1.17). Catalysed by cyclic pyranopterin monophosphate synthase: B1H58_00815.
3) Precursor Z => Molybdopterin. Precursor Z + 2 Thiocarboxy-[sulfur-carrier protein] <=> Molybdopterin + 2 Sulfur-carrier protein (R09395, EC 2.8.1.12). Catalysed by molybdopterin synthase catalytic subunit: moaE (B1H58_00805).
4) Molybdopterin => Adenylated molybdopterin. ATP + Molybdopterin <=> Diphosphate + Adenylated molybdopterin (R09726, EC 2.7.7.75). Catalysed by molybdopterin adenylyltransferase: B1H58_00820; molybdopterin adenylyltransferase: B1H58_03805.
5) Adenylated molybdopterin => Molybdoenzyme molybdenum cofactor. Adenylated molybdopterin + Molybdate <=> Molybdoenzyme molybdenum cofactor + AMP + H2O (R09735, EC 2.10.1.1). Catalysed by molybdopterin molybdotransferase: B1H58_00505.

Adenine ribonucleotide biosynthesis, IMP => ADP,ATP (module M00049, complete in this genome):
1) IMP => N6-(1,2-Dicarboxyethyl)-AMP. GTP + IMP + L-Aspartate <=> GDP + Orthophosphate + N6-(1,2-Dicarboxyethyl)-AMP (R01135, EC 6.3.4.4). Catalysed by adenylosuccinate synthase: B1H58_09965.
2) N6-(1,2-Dicarboxyethyl)-AMP => AMP. N6-(1,2-Dicarboxyethyl)-AMP <=> Fumarate + AMP (R01083, EC 4.3.2.2). Catalysed by adenylosuccinate lyase: B1H58_19580.
3) AMP => ADP. ATP + AMP <=> 2 ADP (R00127, EC 2.7.4.3). Catalysed by adenylate kinase: B1H58_01690.
4) ADP => ATP. ATP + NDP <=> ADP + Nucleoside triphosphate (R00331, EC 2.7.4.6). Catalysed by nucleoside-diphosphate kinase: B1H58_12500.

Lipoic acid biosynthesis, plants and bacteria, octanoyl-ACP => dihydrolipoyl-E2/H (module M00881, complete in this genome):
1) Octanoyl-[acp] => [Lipoyl-carrier protein E2]-N6-octanoyl-L-lysine. Octanoyl-[acp] + Lipoyl-carrier protein E2 <=> [Lipoyl-carrier protein E2]-N6-octanoyl-L-lysine + Acyl-carrier protein (R12427, EC 2.3.1.181). Catalysed by lipoyl(octanoyl) transferase: B1H58_01430.
2) [Lipoyl-carrier protein E2]-N6-octanoyl-L-lysine => Enzyme N6-(dihydrolipoyl)lysine. [Lipoyl-carrier protein E2]-N6-octanoyl-L-lysine + [Fe-S] cluster scaffold protein carrying a [4Fe-4S]2+ cluster + 2 S-Adenosyl-L-methionine + 2 Reduced [2Fe-2S] ferredoxin + 8 H+ <=> Enzyme N6-(dihydrolipoyl)lysine + [Fe-S] cluster scaffold protein + 2 Hydrogen sulfide + 4 Fe2+ + 2 L-Methionine + 2 5'-Deoxyadenosine + 2 Oxidized [2Fe-2S] ferredoxin (R12423, EC 2.8.1.8). Catalysed by lipoyl synthase: B1H58_01435.
3) From the substrate of step 1: Octanoyl-[acp] => [Glycine cleavage system H]-N6-octanoyl-L-lysine. Octanoyl-[acp] + Glycine cleavage system H <=> [Glycine cleavage system H]-N6-octanoyl-L-lysine + Acyl-carrier protein (R12428, EC 2.3.1.181). Catalysed by lipoyl(octanoyl) transferase: B1H58_01430.
4) [Glycine cleavage system H]-N6-octanoyl-L-lysine => Dihydrolipoylprotein. [Glycine cleavage system H]-N6-octanoyl-L-lysine + [Fe-S] cluster scaffold protein carrying a [4Fe-4S]2+ cluster + 2 S-Adenosyl-L-methionine + 2 Reduced [2Fe-2S] ferredoxin + 8 H+ <=> Dihydrolipoylprotein + [Fe-S] cluster scaffold protein + 2 Hydrogen sulfide + 4 Fe2+ + 2 L-Methionine + 2 5'-Deoxyadenosine + 2 Oxidized [2Fe-2S] ferredoxin (R12424, EC 2.8.1.8). Catalysed by lipoyl synthase: B1H58_01435.

Glutathione biosynthesis, glutamate => glutathione (module M00118, complete in this genome):
1) L-Glutamate => gamma-L-Glutamyl-L-cysteine. ATP + L-Glutamate + L-Cysteine <=> ADP + Orthophosphate + gamma-L-Glutamyl-L-cysteine (R00894, EC 6.3.2.2). Catalysed by glutamate---cysteine ligase: B1H58_11695.
2) gamma-L-Glutamyl-L-cysteine => Glutathione. ATP + gamma-L-Glutamyl-L-cysteine + Glycine <=> ADP + Orthophosphate + Glutathione (R00497, EC 6.3.2.3). Catalysed by glutathione synthase: B1H58_10930.

C1-unit interconversion, prokaryotes (module M00140, partly present):
1) Tetrahydrofolate => 5,10-Methylenetetrahydrofolate. 5,10-Methylenetetrahydrofolate + Glycine + H2O <=> Tetrahydrofolate + L-Serine (R00945, EC 2.1.2.1). Catalysed by glycine hydroxymethyltransferase: B1H58_12400.
2) 5,10-Methylenetetrahydrofolate <=> 5,10-Methenyltetrahydrofolate. 5,10-Methylenetetrahydrofolate + NADP+ <=> 5,10-Methenyltetrahydrofolate + NADPH (R01220, EC 1.5.1.5). Catalysed by methylenetetrahydrofolate dehydrogenase (NADP+) / methenyltetrahydrofolate cyclohydrolase: B1H58_01560.
3) 5,10-Methenyltetrahydrofolate <=> 10-Formyltetrahydrofolate. 5,10-Methenyltetrahydrofolate + H2O <=> 10-Formyltetrahydrofolate + H+ (R01655, EC 3.5.4.9). Catalysed by methylenetetrahydrofolate dehydrogenase (NADP+) / methenyltetrahydrofolate cyclohydrolase: B1H58_01560.
4) 10-Formyltetrahydrofolate => Tetrahydrofolate. Reaction R00943. No gene is listed for this step.

Further reactions:
  Cob(II)yrinate a,c diamide => Adenosyl cobyrinate a,c diamide. 2 ATP + 2 Cob(II)yrinate a,c diamide + [Reduced NADPH---hemoprotein reductase] <=> 2 Triphosphate + 2 Adenosyl cobyrinate a,c diamide + [Oxidized NADPH---hemoprotein reductase] (R12184, EC 2.5.1.17). Catalysed by cob(I)alamin adenosyltransferase: B1H58_16885.
  Coproporphyrin III => Fe-coproporphyrin III. Fe-coproporphyrin III + 2 H+ <=> Coproporphyrin III + Fe2+ (R11329, EC 4.99.1.9). Catalysed by protoporphyrin/coproporphyrin ferrochelatase: B1H58_01685.
  D-Fructose 6-phosphate => D-Mannose 6-phosphate. D-Mannose 6-phosphate <=> D-Fructose 6-phosphate (R00772, EC 5.3.1.8). Catalysed by mannose-6-phosphate isomerase: B1H58_15010, B1H58_17850.
  D-Glucose 1-phosphate => UDP-glucose. UTP + D-Glucose 1-phosphate <=> Diphosphate + UDP-glucose (R00289, EC 2.7.7.9). Catalysed by UTP--glucose-1-phosphate uridylyltransferase: B1H58_14540, B1H58_16720.
  UDP-glucose => UDP-glucuronate. UDP-glucose + H2O + 2 NAD+ <=> UDP-glucuronate + 2 NADH + 2 H+ (R00286, EC 1.1.1.22). Catalysed by UDPglucose 6-dehydrogenase: B1H58_16725.
  Thiamin monophosphate => Thiamine. Thiamin monophosphate + H2O <=> Thiamine + Orthophosphate (R02135, EC 3.1.3.1). Catalysed by alkaline phosphatase: B1H58_15825.
  8-Amino-7-(carboxyamino)nonanoate => Dethiobiotin. 8-Amino-7-(carboxyamino)nonanoate + ATP <=> Dethiobiotin + ADP + Orthophosphate (R12934, EC 6.3.3.3). Catalysed by dethiobiotin synthetase: B1H58_00845, B1H58_17820.
  Chorismate => 4-Amino-4-deoxychorismate. Chorismate + L-Glutamine <=> 4-Amino-4-deoxychorismate + L-Glutamate (R01716, EC 2.6.1.85). Catalysed by para-aminobenzoate synthetase component II: B1H58_05830; para-aminobenzoate synthetase component I: pabB (B1H58_16390).
  4-Amino-4-deoxychorismate => 4-Aminobenzoate. 4-Amino-4-deoxychorismate <=> 4-Aminobenzoate + Pyruvate (R05553, EC 4.1.3.38). Catalysed by 4-amino-4-deoxychorismate lyase: B1H58_19755.
  Phylloquinone => Phylloquinol. Phylloquinone + NADH + H+ <=> Phylloquinol + NAD+ (R03816, EC 1.6.5.2). Catalysed by NAD(P)H dehydrogenase (quinone): B1H58_19085; NAD(P)H dehydrogenase (quinone): B1H58_20165.
  Heme => Heme O. Heme + H2O + trans,trans-Farnesyl diphosphate <=> Heme O + Diphosphate (R07411, EC 2.5.1.141). Catalysed by heme o synthase: B1H58_01905.
  GTP => 7,8-Dihydroneopterin 3'-triphosphate. GTP + H2O <=> 7,8-Dihydroneopterin 3'-triphosphate + Formate (R00424, EC 3.5.4.16). Catalysed by GTP cyclohydrolase IA: B1H58_14175.
  7,8-Dihydroneopterin 3'-triphosphate => 6-Pyruvoyltetrahydropterin. 7,8-Dihydroneopterin 3'-triphosphate <=> 6-Pyruvoyltetrahydropterin + Triphosphate (R04286, EC 4.2.3.12). Catalysed by 6-pyruvoyltetrahydropterin/6-carboxytetrahydropterin synthase: B1H58_11525.
  4-Methyl-5-(2-phosphooxyethyl)thiazole + 4-Amino-5-hydroxymethyl-2-methylpyrimidine diphosphate => Thiamin monophosphate. 4-Amino-5-hydroxymethyl-2-methylpyrimidine diphosphate + 4-Methyl-5-(2-phosphooxyethyl)thiazole <=> Diphosphate + Thiamin monophosphate (R03223, EC 2.5.1.3). Catalysed by thiamine-phosphate pyrophosphorylase: B1H58_08980.
  Menaquinone => Menaquinol. Menaquinone + H+ + NADH <=> Menaquinol + NAD+ (R02964, EC 1.6.5.2). Catalysed by NAD(P)H dehydrogenase (quinone): B1H58_19085; NAD(P)H dehydrogenase (quinone): B1H58_20165.
  NAD+ => NADP+. ATP + NAD+ <=> ADP + NADP+ (R00104, EC 2.7.1.23). Catalysed by NAD+ kinase: ppnK (B1H58_12250).
  Dihydrofolate <=> Folate. Dihydrofolate + NAD+ <=> Folate + NADH + H+ (R02235, EC 1.5.1.3). Catalysed by dihydrofolate reductase: folA.
  Folate => Tetrahydrofolate. Tetrahydrofolate + 2 NAD+ <=> Folate + 2 NADH + 2 H+ (R00937, EC 1.5.1.3). Catalysed by dihydrofolate reductase: folA.
  Tetrahydrofolate <=> THF-L-glutamate. ATP + Tetrahydrofolate + L-Glutamate <=> ADP + Orthophosphate + THF-L-glutamate (R00942, EC 6.3.2.17). Catalysed by dihydrofolate synthase / folylpolyglutamate synthase: B1H58_13460.
  Folate => Tetrahydrofolate. Tetrahydrofolate + 2 NADP+ <=> Folate + 2 NADPH + 2 H+ (R00940, EC 1.5.1.3). Catalysed by dihydrofolate reductase: folA.
  Dihydrofolate <=> Folate. Dihydrofolate + NADP+ <=> Folate + NADPH + H+ (R02236, EC 1.5.1.3). Catalysed by dihydrofolate reductase: folA.
  UDP-glucuronate <=> UDP-D-galacturonate (R01385, EC 5.1.3.6). Catalysed by UDP-glucuronate 4-epimerase: B1H58_16730.
  4-Amino-5-hydroxymethyl-2-methylpyrimidine => 4-Amino-2-methyl-5-(phosphooxymethyl)pyrimidine. ATP + 4-Amino-5-hydroxymethyl-2-methylpyrimidine <=> ADP + 4-Amino-2-methyl-5-(phosphooxymethyl)pyrimidine (R03471, EC 2.7.1.49). Catalysed by hydroxymethylpyrimidine/phosphomethylpyrimidine kinase: B1H58_14350.
  5-(2-Hydroxyethyl)-4-methylthiazole => 4-Methyl-5-(2-phosphooxyethyl)thiazole. ATP + 5-(2-Hydroxyethyl)-4-methylthiazole <=> ADP + 4-Methyl-5-(2-phosphooxyethyl)thiazole (R04448, EC 2.7.1.50). Catalysed by hydroxyethylthiazole kinase: B1H58_14345.
  Enzyme N6-(dihydrolipoyl)lysine <=> Enzyme N6-(lipoyl)lysine. Enzyme N6-(dihydrolipoyl)lysine + NAD+ <=> Enzyme N6-(lipoyl)lysine + NADH + H+ (R07618, EC 1.8.1.4). Catalysed by dihydrolipoyl dehydrogenase: B1H58_03375.
  Pyridoxal <=> Pyridoxal phosphate. ATP + Pyridoxal <=> ADP + Pyridoxal phosphate (R00174, EC 2.7.1.35). Catalysed by pyridoxine kinase: B1H58_18000.
  L-Methionine => S-Adenosyl-L-methionine. Orthophosphate + Diphosphate + S-Adenosyl-L-methionine <=> ATP + L-Methionine + H2O (R00177, EC 2.5.1.6). Catalysed by S-adenosylmethionine synthetase: B1H58_10955.
  Nicotinamide => Nicotinate. Nicotinamide + H2O <=> Nicotinate + Ammonia (R01268, EC 3.5.1.19). Catalysed by nicotinamidase/pyrazinamidase: B1H58_16645.
  Nicotinate => Nicotinate D-ribonucleotide. Nicotinate D-ribonucleotide + Diphosphate + ADP + Orthophosphate <=> Nicotinate + 5-Phospho-alpha-D-ribose 1-diphosphate + ATP + H2O + H+ (R01724, EC 6.3.4.21). Catalysed by nicotinate phosphoribosyltransferase: B1H58_00095.
  Cob(I)alamin => Cobamide coenzyme. ATP + Cob(I)alamin <=> Triphosphate + Cobamide coenzyme (R01492, EC 2.5.1.17). Catalysed by cob(I)alamin adenosyltransferase: B1H58_16885.
  Pyridoxine <=> Pyridoxine phosphate. ATP + Pyridoxine <=> ADP + Pyridoxine phosphate (R01909, EC 2.7.1.35). Catalysed by pyridoxine kinase: B1H58_18000.
  L-Cysteine => [Enzyme]-S-sulfanylcysteine. [Enzyme]-cysteine + L-Cysteine <=> [Enzyme]-S-sulfanylcysteine + L-Alanine (R07460, EC 2.8.1.7). Catalysed by cysteine desulfurase: B1H58_12440.
  7,8-Dihydrobiopterin => Tetrahydrobiopterin. Tetrahydrobiopterin + NADP+ <=> 7,8-Dihydrobiopterin + NADPH + H+ (R11765, EC 1.5.1.3). Catalysed by dihydrofolate reductase: folA.
  THF-polyglutamate <=> THF-polyglutamate. ATP + THF-polyglutamate(n) + L-Glutamate <=> ADP + Orthophosphate + THF-polyglutamate(n+1) (R04241, EC 6.3.2.17). Catalysed by dihydrofolate synthase / folylpolyglutamate synthase: B1H58_13460.

Other genes on the map:
  B1H58_04955: hypothetical protein [K24843]

Modules complete in this genome:
  Riboflavin biosynthesis, plants and bacteria, GTP => riboflavin/FMN/FAD (M00125)
  Tetrahydrofolate biosynthesis, GTP => THF (M00126)
  Thiamine biosynthesis, prokaryotes, AIR (+ DXP/tyrosine) => TMP/TPP (M00127)
  Adenine ribonucleotide biosynthesis, IMP => ADP,ATP (M00049)
  De novo pyrimidine biosynthesis, glutamine (+ PRPP) => UMP (M00051)
  Pyrimidine ribonucleotide biosynthesis, UMP => UDP/UTP,CDP/CTP (M00052)
  NAD biosynthesis, aspartate => quinolinate => NAD (M00115)
  Menaquinone biosynthesis, chorismate (+ polyprenyl-PP) => menaquinol (M00116)
  Ubiquinone biosynthesis, prokaryotes, chorismate (+ polyprenyl-PP) => ubiquinol (M00117)
  Glutathione biosynthesis, glutamate => glutathione (M00118)
  Pantothenate biosynthesis, valine/L-aspartate => pantothenate (M00119)
  Coenzyme A biosynthesis, pantothenate => CoA (M00120)
  Heme biosynthesis, plants and bacteria, glutamate => heme (M00121)
  Biotin biosynthesis, pimeloyl-ACP/CoA => biotin (M00123)
  Pyridoxal phosphate biosynthesis, erythrose-4P => pyridoxal-P (M00124)
  Pimeloyl-ACP biosynthesis, BioC-BioH pathway, malonyl-ACP => pimeloyl-ACP (M00572)
  Siroheme biosynthesis, glutamyl-tRNA => siroheme (M00846)
  Lipoic acid biosynthesis, plants and bacteria, octanoyl-ACP => dihydrolipoyl-E2/H (M00881)
  Molybdenum cofactor biosynthesis, GTP => molybdenum cofactor (M00880)
  Ubiquinone biosynthesis, O2-independent, prokaryotes, chorismate (+ polyprenyl-PP) => ubiquinol (M00989)
